Pentose and glucuronate interconversions in Limosilactobacillus reuteri
Subsystem of Lactobacillus reuteri strain KLR1002 (Tjmoutinho/Lactobacillus), a genome-scale metabolic model of Limosilactobacillus reuteri. It holds 10 reactions and 15 genes.
The model file names no subsystems; reactions are grouped by the subsystem or pathway that their identifiers have in BiGG, VMH, KEGG or MetaCyc, so a group may be only a fragment of its pathway.

reaction | equation | compartment | EC | gene rule | PMID
rxn01114_c: ATP:D-ribulose 5-phosphotransferase | ATP + D-Ribulose ⇌ ADP + H+ + D-Ribulose5-phosphate | cytosol | 2.7.1.16, 2.7.1.47 | (1598_._294_._peg_._1119 or 1598_._294_._peg_._2089) or 1598_._294_._peg_._2491 | -
rxn01044_c: D-xylose aldose-ketose-isomerase | Xylose ⇌ D-Lyxulose | cytosol | 5.3.1.5 | 1598_._294_._peg_._1881 or 1598_._294_._peg_._2242 | -
rxn01199_c: ATP:D-xylulose 5-phosphotransferase | ATP + D-Lyxulose ⇌ ADP + H+ + D-Xylulose5-phosphate | cytosol | 2.7.1.17 | 1598_._294_._peg_._1880 | -
rxn04082_c: L-ribulose-5-phosphate 4-epimerase | L-ribulose-5-phosphate ⇌ D-Xylulose5-phosphate | cytosol | 5.1.3.4 | 1598_._294_._peg_._2088 | -
rxn00213_c: UTP:alpha-D-glucose-1-phosphate uridylyltransferase | UTP + Glucose-1-phosphate ⇌ PPi + UDP-glucose | cytosol | 2.7.7.9 | 1598_._294_._peg_._1449 | -
rxn01291_c: L-Arabitol:NADP+ 1-oxidoreductase | NADP + L-Lyxitol ⇌ NADPH + H+ + L-Arabinose | cytosol | 1.1.1.21 | 1598_._294_._peg_._1555 or 1598_._294_._peg_._1746 or 1598_._294_._peg_._2085 or 1598_._294_._peg_._2836 | -
rxn01292_c: L-Arabinose aldose-ketose-isomerase | L-Arabinose ⇌ L-Ribulose | cytosol | 5.3.1.4 | 1598_._294_._peg_._2087 | -
rxn01763_c: ATP:L-ribulose 5-phosphotransferase | ATP + L-Ribulose ⇌ ADP + H+ + L-ribulose-5-phosphate | cytosol | 2.7.1.16 | 1598_._294_._peg_._1119 or 1598_._294_._peg_._2089 | -
rxn02321_c: L-ribulose-5-phosphate 3-epimerase | L-ribulose-5-phosphate ⇌ L-Xylulose 5-phosphate | cytosol | 5.-.-.-, 5.1.3.1, 5.1.3.22 | 1598_._294_._peg_._1216 | -
rxn01308_c: L-xylulose 1-phosphate glycolaldehyde-lyase (glycerone-phosphate-forming) | L-Xylulose 1-phosphate ⇌ Glycerone-phosphate + Glycolaldehyde | cytosol | 4.1.2.19 | 1598_._294_._peg_._1984 | -

Genes: 1598_._294_._peg_._1880, 1598_._294_._peg_._2088, 1598_._294_._peg_._1119, 1598_._294_._peg_._2089, 1598_._294_._peg_._2491, 1598_._294_._peg_._2087, 1598_._294_._peg_._1881, 1598_._294_._peg_._2242, 1598_._294_._peg_._1449, 1598_._294_._peg_._1216, 1598_._294_._peg_._1555, 1598_._294_._peg_._1746, 1598_._294_._peg_._2085, 1598_._294_._peg_._2836, 1598_._294_._peg_._1984